Cardiolipin Biosynthesis CL(8:0/17:0/21:0/23:0) (SMP0224071)

Organism: Homo sapiens
Category: Metabolite Pathway / Metabolic

Summary:
Cardiolipin (CL) is an important component of the inner mitochondrial membrane where it constitutes about 20% of the total lipid composition. It is essential for the optimal function of numerous enzymes that are involved in mitochondrial energy metabolism (Wikipedia). Cardiolipin biosynthesis occurs mainly in the mitochondria, but there also exists an alternative synthesis route for CDP-diacylglycerol that takes place in the endoplasmic reticulum. This second route may supplement this pathway. All membrane-localized enzymes are coloured dark green in the image. First, dihydroxyacetone phosphate (or glycerone phosphate) from glycolysis is used by the cytosolic enzyme glycerol-3-phosphate dehydrogenase [NAD(+)] to synthesize sn-glycerol 3-phosphate. Second, the mitochondrial outer membrane enzyme glycerol-3-phosphate acyltransferase esterifies an acyl-group to the sn-1 position of sn-glycerol 3-phosphate to form 1-acyl-sn-glycerol 3-phosphate (lysophosphatidic acid or LPA). Third, the enzyme 1-acyl-sn-glycerol-3-phosphate acyltransferase converts LPA into phosphatidic acid (PA or 1,2-diacyl-sn-glycerol 3-phosphate) by esterifying an acyl-group to the sn-2 position of the glycerol backbone. PA is then transferred to the inner mitochondrial membrane to continue cardiolipin synthesis. Fourth, magnesium-dependent phosphatidate cytidylyltransferase catalyzes the conversion of PA into CDP-diacylglycerol. Fifth, CDP-diacylglycerol--glycerol-3-phosphate 3-phosphatidyltransferase synthesizes phosphatidylglycerophosphate (PGP). Sixth, phosphatidylglycerophosphatase and protein-tyrosine phosphatase dephosphorylates PGP to form phosphatidylglycerol (PG). Last, cardiolipin synthase catalyzes the synthesis of cardiolipin by transferring a phosphatidyl group from a second CDP-diacylglycerol to PG. It requires a divalent metal cation cofactor.

References:
PMID 16678169, PMID 21173190, PMID 22409430, PMID 18238778, PMID 24549054, PMID 7772607, PMID 14702039, PMID 17974005